A KEGG organism pathway
Organism: Paenibacillus borealis (Prokaryotes > Bacteria > Bacilli > Paenibacillus) (part 1 of 7)
Genes are placed on KEGG's reference pathway by orthology. The organism may not use every step.

## Reaction sequence 1
(1) Acetyl-[acyl-carrier protein] + Malonyl-[acyl-carrier protein] <=> Acetoacetyl-[acp]. Acetyl-[acyl-carrier protein] + Malonyl-[acyl-carrier protein] <=> Acetoacetyl-[acp] + CO2 + Acyl-carrier protein (R04355, EC 2.3.1.179). Catalysed by 3-oxoacyl-[acyl-carrier-protein] synthase II: PBOR_06580, PBOR_16320, PBOR_16880, PBOR_19455.
(2) Acetoacetyl-[acp] <=> (3R)-3-Hydroxybutanoyl-[acyl-carrier protein]. (3R)-3-Hydroxybutanoyl-[acyl-carrier protein] + NADP+ <=> Acetoacetyl-[acp] + NADPH + H+ (R04533, EC 1.1.1.100). Catalysed by 3-oxoacyl-[acyl-carrier protein] reductase: PBOR_13930, PBOR_14960, PBOR_16870, PBOR_21130, PBOR_23670, PBOR_33975, PBOR_34840.
(3) (3R)-3-Hydroxybutanoyl-[acyl-carrier protein] <=> But-2-enoyl-[acyl-carrier protein]. (3R)-3-Hydroxybutanoyl-[acyl-carrier protein] <=> But-2-enoyl-[acyl-carrier protein] + H2O (R04428, EC 4.2.1.59). Catalysed by 3-hydroxyacyl-[acyl-carrier-protein] dehydratase: PBOR_33690.
(4) But-2-enoyl-[acyl-carrier protein] <=> Butyryl-[acp]. Butyryl-[acp] + NAD+ <=> But-2-enoyl-[acyl-carrier protein] + NADH + H+ (R04429, EC 1.3.1.9). Catalysed by enoyl-[acyl-carrier protein] reductase / trans-2-enoyl-CoA reductase (NAD+): PBOR_16285, PBOR_28265; enoyl-[acyl-carrier protein] reductase II: PBOR_26785.
(5) Butyryl-[acp] + Malonyl-[acyl-carrier protein] <=> 3-Oxohexanoyl-[acp]. Butyryl-[acp] + Malonyl-[acyl-carrier protein] <=> 3-Oxohexanoyl-[acp] + CO2 + Acyl-carrier protein (R04952, EC 2.3.1.179). Catalysed by 3-oxoacyl-[acyl-carrier-protein] synthase II: PBOR_06580, PBOR_16320, PBOR_16880, PBOR_19455.
(6) 3-Oxohexanoyl-[acp] <=> (3R)-3-Hydroxyhexanoyl-[acyl-carrier protein]. (3R)-3-Hydroxyhexanoyl-[acyl-carrier protein] + NADP+ <=> 3-Oxohexanoyl-[acp] + NADPH + H+ (R04953, EC 1.1.1.100). Catalysed by 3-oxoacyl-[acyl-carrier protein] reductase: PBOR_13930, PBOR_14960, PBOR_16870, PBOR_21130, PBOR_23670, PBOR_33975, PBOR_34840.
(7) (3R)-3-Hydroxyhexanoyl-[acyl-carrier protein] <=> trans-Hex-2-enoyl-[acp]. (3R)-3-Hydroxyhexanoyl-[acyl-carrier protein] <=> trans-Hex-2-enoyl-[acp] + H2O (R04954, EC 4.2.1.59). Catalysed by 3-hydroxyacyl-[acyl-carrier-protein] dehydratase: PBOR_33690.
(8) trans-Hex-2-enoyl-[acp] <=> Hexanoyl-[acp]. Hexanoyl-[acp] + NAD+ <=> trans-Hex-2-enoyl-[acp] + NADH + H+ (R04955, EC 1.3.1.9). Catalysed by enoyl-[acyl-carrier protein] reductase / trans-2-enoyl-CoA reductase (NAD+): PBOR_16285, PBOR_28265; enoyl-[acyl-carrier protein] reductase II: PBOR_26785.
(9) Hexanoyl-[acp] + Malonyl-[acyl-carrier protein] <=> 3-Oxooctanoyl-[acp]. Hexanoyl-[acp] + Malonyl-[acyl-carrier protein] <=> 3-Oxooctanoyl-[acp] + CO2 + Acyl-carrier protein (R04957, EC 2.3.1.179). Catalysed by 3-oxoacyl-[acyl-carrier-protein] synthase II: PBOR_06580, PBOR_16320, PBOR_16880, PBOR_19455.
(10) 3-Oxooctanoyl-[acp] <=> (3R)-3-Hydroxyoctanoyl-[acyl-carrier protein]. (3R)-3-Hydroxyoctanoyl-[acyl-carrier protein] + NADP+ <=> 3-Oxooctanoyl-[acp] + NADPH + H+ (R04536, EC 1.1.1.100). Catalysed by 3-oxoacyl-[acyl-carrier protein] reductase: PBOR_13930, PBOR_14960, PBOR_16870, PBOR_21130, PBOR_23670, PBOR_33975, PBOR_34840.
(11) (3R)-3-Hydroxyoctanoyl-[acyl-carrier protein] <=> trans-Oct-2-enoyl-[acp]. (3R)-3-Hydroxyoctanoyl-[acyl-carrier protein] <=> trans-Oct-2-enoyl-[acp] + H2O (R04537, EC 4.2.1.59). Catalysed by 3-hydroxyacyl-[acyl-carrier-protein] dehydratase: PBOR_33690.
(12) trans-Oct-2-enoyl-[acp] <=> Octanoyl-[acp]. Octanoyl-[acp] + NAD+ <=> trans-Oct-2-enoyl-[acp] + NADH + H+ (R04958, EC 1.3.1.9). Catalysed by enoyl-[acyl-carrier protein] reductase / trans-2-enoyl-CoA reductase (NAD+): PBOR_16285, PBOR_28265; enoyl-[acyl-carrier protein] reductase II: PBOR_26785.
(13) Octanoyl-[acp] + Malonyl-[acyl-carrier protein] <=> 3-Oxodecanoyl-[acp]. Octanoyl-[acp] + Malonyl-[acyl-carrier protein] <=> 3-Oxodecanoyl-[acp] + CO2 + Acyl-carrier protein (R04960, EC 2.3.1.179). Catalysed by 3-oxoacyl-[acyl-carrier-protein] synthase II: PBOR_06580, PBOR_16320, PBOR_16880, PBOR_19455.
(14) 3-Oxodecanoyl-[acp] <=> (3R)-3-Hydroxydecanoyl-[acyl-carrier protein]. (3R)-3-Hydroxydecanoyl-[acyl-carrier protein] + NADP+ <=> 3-Oxodecanoyl-[acp] + NADPH (R04534, EC 1.1.1.100). Catalysed by 3-oxoacyl-[acyl-carrier protein] reductase: PBOR_13930, PBOR_14960, PBOR_16870, PBOR_21130, PBOR_23670, PBOR_33975, PBOR_34840.
(15) (3R)-3-Hydroxydecanoyl-[acyl-carrier protein] <=> trans-Dec-2-enoyl-[acp]. (3R)-3-Hydroxydecanoyl-[acyl-carrier protein] <=> trans-Dec-2-enoyl-[acp] + H2O (R04535, EC 4.2.1.59). Catalysed by 3-hydroxyacyl-[acyl-carrier-protein] dehydratase: PBOR_33690.
(16) trans-Dec-2-enoyl-[acp] <=> Decanoyl-[acp]. Decanoyl-[acp] + NAD+ <=> trans-Dec-2-enoyl-[acp] + NADH + H+ (R04961, EC 1.3.1.9). Catalysed by enoyl-[acyl-carrier protein] reductase / trans-2-enoyl-CoA reductase (NAD+): PBOR_16285, PBOR_28265; enoyl-[acyl-carrier protein] reductase II: PBOR_26785.
(17) Decanoyl-[acp] + Malonyl-[acyl-carrier protein] <=> 3-Oxododecanoyl-[acp]. Decanoyl-[acp] + Malonyl-[acyl-carrier protein] <=> 3-Oxododecanoyl-[acp] + CO2 + Acyl-carrier protein (R04963, EC 2.3.1.179). Catalysed by 3-oxoacyl-[acyl-carrier-protein] synthase II: PBOR_06580, PBOR_16320, PBOR_16880, PBOR_19455.
(18) 3-Oxododecanoyl-[acp] <=> (3R)-3-Hydroxydodecanoyl-[acyl-carrier protein]. (3R)-3-Hydroxydodecanoyl-[acyl-carrier protein] + NADP+ <=> 3-Oxododecanoyl-[acp] + NADPH + H+ (R04964, EC 1.1.1.100). Catalysed by 3-oxoacyl-[acyl-carrier protein] reductase: PBOR_13930, PBOR_14960, PBOR_16870, PBOR_21130, PBOR_23670, PBOR_33975, PBOR_34840.
(19) (3R)-3-Hydroxydodecanoyl-[acyl-carrier protein] <=> trans-Dodec-2-enoyl-[acp]. (3R)-3-Hydroxydodecanoyl-[acyl-carrier protein] <=> trans-Dodec-2-enoyl-[acp] + H2O (R04965, EC 4.2.1.59). Catalysed by 3-hydroxyacyl-[acyl-carrier-protein] dehydratase: PBOR_33690.
(20) trans-Dodec-2-enoyl-[acp] <=> Dodecanoyl-[acyl-carrier protein]. Dodecanoyl-[acyl-carrier protein] + NAD+ <=> trans-Dodec-2-enoyl-[acp] + NADH + H+ (R04724, EC 1.3.1.9). Catalysed by enoyl-[acyl-carrier protein] reductase / trans-2-enoyl-CoA reductase (NAD+): PBOR_16285, PBOR_28265; enoyl-[acyl-carrier protein] reductase II: PBOR_26785.
(21) Dodecanoyl-[acyl-carrier protein] + Malonyl-[acyl-carrier protein] <=> 3-Oxotetradecanoyl-[acp]. Dodecanoyl-[acyl-carrier protein] + Malonyl-[acyl-carrier protein] <=> 3-Oxotetradecanoyl-[acp] + CO2 + Acyl-carrier protein (R04726, EC 2.3.1.179). Catalysed by 3-oxoacyl-[acyl-carrier-protein] synthase II: PBOR_06580, PBOR_16320, PBOR_16880, PBOR_19455.
(22) 3-Oxotetradecanoyl-[acp] <=> (3R)-3-Hydroxytetradecanoyl-[acyl-carrier protein]. (3R)-3-Hydroxytetradecanoyl-[acyl-carrier protein] + NADP+ <=> 3-Oxotetradecanoyl-[acp] + NADPH + H+ (R04566, EC 1.1.1.100). Catalysed by 3-oxoacyl-[acyl-carrier protein] reductase: PBOR_13930, PBOR_14960, PBOR_16870, PBOR_21130, PBOR_23670, PBOR_33975, PBOR_34840.
(23) (3R)-3-Hydroxytetradecanoyl-[acyl-carrier protein] <=> trans-Tetradec-2-enoyl-[acp]. (3R)-3-Hydroxytetradecanoyl-[acyl-carrier protein] <=> trans-Tetradec-2-enoyl-[acp] + H2O (R04568, EC 4.2.1.59). Catalysed by 3-hydroxyacyl-[acyl-carrier-protein] dehydratase: PBOR_33690.
(24) trans-Tetradec-2-enoyl-[acp] <=> Tetradecanoyl-[acp]. Tetradecanoyl-[acp] + NAD+ <=> trans-Tetradec-2-enoyl-[acp] + NADH + H+ (R04966, EC 1.3.1.9). Catalysed by enoyl-[acyl-carrier protein] reductase / trans-2-enoyl-CoA reductase (NAD+): PBOR_16285, PBOR_28265; enoyl-[acyl-carrier protein] reductase II: PBOR_26785.
(25) Tetradecanoyl-[acp] + Malonyl-[acyl-carrier protein] <=> 3-Oxohexadecanoyl-[acp]. Tetradecanoyl-[acp] + Malonyl-[acyl-carrier protein] <=> 3-Oxohexadecanoyl-[acp] + CO2 + Acyl-carrier protein (R04968, EC 2.3.1.179). Catalysed by 3-oxoacyl-[acyl-carrier-protein] synthase II: PBOR_06580, PBOR_16320, PBOR_16880, PBOR_19455.
(26) 3-Oxohexadecanoyl-[acp] <=> (3R)-3-Hydroxypalmitoyl-[acyl-carrier protein]. (3R)-3-Hydroxypalmitoyl-[acyl-carrier protein] + NADP+ <=> 3-Oxohexadecanoyl-[acp] + NADPH + H+ (R04543, EC 1.1.1.100). Catalysed by 3-oxoacyl-[acyl-carrier protein] reductase: PBOR_13930, PBOR_14960, PBOR_16870, PBOR_21130, PBOR_23670, PBOR_33975, PBOR_34840.
(27) (3R)-3-Hydroxypalmitoyl-[acyl-carrier protein] <=> trans-Hexadec-2-enoyl-[acp]. (3R)-3-Hydroxypalmitoyl-[acyl-carrier protein] <=> trans-Hexadec-2-enoyl-[acp] + H2O (R04544, EC 4.2.1.59). Catalysed by 3-hydroxyacyl-[acyl-carrier-protein] dehydratase: PBOR_33690.
(28) trans-Hexadec-2-enoyl-[acp] <=> Hexadecanoyl-[acp]. Hexadecanoyl-[acp] + NAD+ <=> trans-Hexadec-2-enoyl-[acp] + NADH + H+ (R04969, EC 1.3.1.9). Catalysed by enoyl-[acyl-carrier protein] reductase / trans-2-enoyl-CoA reductase (NAD+): PBOR_16285, PBOR_28265; enoyl-[acyl-carrier protein] reductase II: PBOR_26785.

## Reaction sequence 2
(1) Acetyl-CoA + Oxaloacetate <=> Citrate. Citrate + CoA <=> Acetyl-CoA + H2O + Oxaloacetate (R00351, EC 2.3.3.1, 2.3.3.5). Catalysed by citrate synthase: PBOR_16330; 2-methylcitrate synthase: PBOR_11655.
(2) Citrate <=> Isocitrate. Citrate <=> cis-Aconitate + H2O (R01325, EC 4.2.1.3). Catalysed by aconitate hydratase A / 2-methylisocitrate dehydratase: PBOR_03205. Then: Isocitrate <=> cis-Aconitate + H2O (R01900, EC 4.2.1.3). Catalysed by aconitate hydratase A / 2-methylisocitrate dehydratase: PBOR_03205. Alternatively: Citrate <=> Isocitrate (R01324, EC 4.2.1.3). Catalysed by aconitate hydratase A / 2-methylisocitrate dehydratase: PBOR_03205.
(3) Isocitrate <=> 2-Oxoglutarate. Isocitrate + NADP+ <=> Oxalosuccinate + NADPH + H+ (R01899, EC 1.1.1.42). Catalysed by isocitrate dehydrogenase: PBOR_11660. Then: Oxalosuccinate <=> 2-Oxoglutarate + CO2 (R00268, EC 1.1.1.42). Catalysed by isocitrate dehydrogenase: PBOR_11660. Alternatively: Isocitrate + NADP+ <=> 2-Oxoglutarate + CO2 + NADPH + H+ (R00267, EC 1.1.1.42). Catalysed by isocitrate dehydrogenase: PBOR_11660.
(4) 2-Oxoglutarate + Enzyme N6-(lipoyl)lysine => [Dihydrolipoyllysine-residue succinyltransferase] S-succinyldihydrolipoyllysine. 2-Oxoglutarate + Thiamin diphosphate <=> 3-Carboxy-1-hydroxypropyl-ThPP + CO2 (R00621, EC 1.2.4.2). Catalysed by 2-oxoglutarate dehydrogenase E1 component: PBOR_02020. Then: 3-Carboxy-1-hydroxypropyl-ThPP + Enzyme N6-(lipoyl)lysine <=> [Dihydrolipoyllysine-residue succinyltransferase] S-succinyldihydrolipoyllysine + Thiamin diphosphate (R03316, EC 1.2.4.2). Catalysed by 2-oxoglutarate dehydrogenase E1 component: PBOR_02020. Alternatively: 2-Oxoglutarate + Enzyme N6-(lipoyl)lysine <=> [Dihydrolipoyllysine-residue succinyltransferase] S-succinyldihydrolipoyllysine + CO2 (R01700, EC 1.2.4.2). Catalysed by 2-oxoglutarate dehydrogenase E1 component: PBOR_02020.
(5) [Dihydrolipoyllysine-residue succinyltransferase] S-succinyldihydrolipoyllysine => Succinyl-CoA + Enzyme N6-(dihydrolipoyl)lysine. Succinyl-CoA + Enzyme N6-(dihydrolipoyl)lysine <=> CoA + [Dihydrolipoyllysine-residue succinyltransferase] S-succinyldihydrolipoyllysine (R02570, EC 2.3.1.61). Catalysed by 2-oxoglutarate dehydrogenase E2 component (dihydrolipoamide succinyltransferase): PBOR_02015.
(6) Enzyme N6-(dihydrolipoyl)lysine <=> Enzyme N6-(lipoyl)lysine. Enzyme N6-(dihydrolipoyl)lysine + NAD+ <=> Enzyme N6-(lipoyl)lysine + NADH + H+ (R07618, EC 1.8.1.4). Catalysed by dihydrolipoyl dehydrogenase: PBOR_20200, PBOR_24405.
(7) Succinyl-CoA <=> Succinate. ATP + Succinate + CoA <=> ADP + Orthophosphate + Succinyl-CoA (R00405, EC 6.2.1.5). Catalysed by succinyl-CoA synthetase alpha subunit: PBOR_21545; succinyl-CoA synthetase beta subunit: sucC (PBOR_21550).
(8) Succinate <=> Fumarate. Quinone + Succinate <=> Hydroquinone + Fumarate (R02164, EC 1.3.5.1). Catalysed by succinate dehydrogenase flavoprotein subunit: sdhA (PBOR_29920); succinate dehydrogenase iron-sulfur subunit: sdhB (PBOR_29915); succinate dehydrogenase cytochrome b subunit: PBOR_29925.
(9) Fumarate <=> (S)-Malate. (S)-Malate <=> Fumarate + H2O (R01082, EC 4.2.1.2). Catalysed by fumarate hydratase, class I: PBOR_11725.
(10) (S)-Malate <=> Oxaloacetate. (S)-Malate + NAD+ <=> Oxaloacetate + NADH + H+ (R00342, EC 1.1.1.37). Catalysed by malate dehydrogenase: PBOR_11665. Alternatively: (S)-Malate + Quinone <=> Oxaloacetate + Hydroquinone (R00361, EC 1.1.5.4). Catalysed by malate dehydrogenase (quinone): PBOR_35720.

## Reaction sequence 3
(1) 5-Phospho-alpha-D-ribose 1-diphosphate + L-Glutamine <=> 5-Phosphoribosylamine. 5-Phosphoribosylamine + Diphosphate + L-Glutamate <=> L-Glutamine + 5-Phospho-alpha-D-ribose 1-diphosphate + H2O (R01072, EC 2.4.2.14). Catalysed by amidophosphoribosyltransferase: PBOR_03485.
(2) 5-Phosphoribosylamine <=> 5'-Phosphoribosylglycinamide. ATP + 5-Phosphoribosylamine + Glycine <=> ADP + Orthophosphate + 5'-Phosphoribosylglycinamide (R04144, EC 6.3.4.13). Catalysed by phosphoribosylamine---glycine ligase: PBOR_03515.
(3) 5'-Phosphoribosylglycinamide <=> 5'-Phosphoribosyl-N-formylglycinamide. 10-Formyltetrahydrofolate + 5'-Phosphoribosylglycinamide <=> Tetrahydrofolate + 5'-Phosphoribosyl-N-formylglycinamide (R04325, EC 2.1.2.2). Catalysed by phosphoribosylglycinamide formyltransferase 1: PBOR_03500. Alternatively: Formate + ATP + 5'-Phosphoribosylglycinamide <=> ADP + Orthophosphate + 5'-Phosphoribosyl-N-formylglycinamide (R06974, EC 6.3.1.21). Catalysed by phosphoribosylglycinamide formyltransferase 2: purT (PBOR_22970).
(4) 5'-Phosphoribosyl-N-formylglycinamide <=> 2-(Formamido)-N1-(5'-phosphoribosyl)acetamidine. ATP + 5'-Phosphoribosyl-N-formylglycinamide + L-Glutamine + H2O <=> ADP + Orthophosphate + 2-(Formamido)-N1-(5'-phosphoribosyl)acetamidine + L-Glutamate (R04463, EC 6.3.5.3). Catalysed by phosphoribosylformylglycinamidine synthase subunit PurS: PBOR_03470; phosphoribosylformylglycinamidine synthase subunit PurQ / glutaminase: PBOR_03475; phosphoribosylformylglycinamidine synthase subunit PurL: PBOR_03480.
(5) 2-(Formamido)-N1-(5'-phosphoribosyl)acetamidine <=> Aminoimidazole ribotide. ATP + 2-(Formamido)-N1-(5'-phosphoribosyl)acetamidine <=> ADP + Orthophosphate + Aminoimidazole ribotide (R04208, EC 6.3.3.1). Catalysed by phosphoribosylformylglycinamidine cyclo-ligase: PBOR_03495.
(6) Aminoimidazole ribotide <=> 5-Carboxyamino-1-(5-phospho-D-ribosyl)imidazole. ATP + Aminoimidazole ribotide + HCO3- <=> ADP + Orthophosphate + 5-Carboxyamino-1-(5-phospho-D-ribosyl)imidazole (R07404, EC 6.3.4.18). Catalysed by 5-(carboxyamino)imidazole ribonucleotide synthase: PBOR_03450.
(7) 5-Carboxyamino-1-(5-phospho-D-ribosyl)imidazole <=> 1-(5-Phospho-D-ribosyl)-5-amino-4-imidazolecarboxylate (R07405, EC 5.4.99.18). Catalysed by 5-(carboxyamino)imidazole ribonucleotide mutase: PBOR_03445.
(8) 1-(5-Phospho-D-ribosyl)-5-amino-4-imidazolecarboxylate <=> 1-(5'-Phosphoribosyl)-5-amino-4-(N-succinocarboxamide)-imidazole. ATP + 1-(5-Phospho-D-ribosyl)-5-amino-4-imidazolecarboxylate + L-Aspartate <=> ADP + Orthophosphate + 1-(5'-Phosphoribosyl)-5-amino-4-(N-succinocarboxamide)-imidazole (R04591, EC 6.3.2.6). Catalysed by phosphoribosylaminoimidazole-succinocarboxamide synthase: PBOR_03465.
(9) 1-(5'-Phosphoribosyl)-5-amino-4-(N-succinocarboxamide)-imidazole <=> 1-(5'-Phosphoribosyl)-5-amino-4-imidazolecarboxamide. 1-(5'-Phosphoribosyl)-5-amino-4-(N-succinocarboxamide)-imidazole <=> Fumarate + 1-(5'-Phosphoribosyl)-5-amino-4-imidazolecarboxamide (R04559, EC 4.3.2.2). Catalysed by adenylosuccinate lyase: PBOR_03455.
(10) 1-(5'-Phosphoribosyl)-5-amino-4-imidazolecarboxamide <=> 1-(5'-Phosphoribosyl)-5-formamido-4-imidazolecarboxamide. 10-Formyltetrahydrofolate + 1-(5'-Phosphoribosyl)-5-amino-4-imidazolecarboxamide <=> Tetrahydrofolate + 1-(5'-Phosphoribosyl)-5-formamido-4-imidazolecarboxamide (R04560, EC 2.1.2.3). Catalysed by phosphoribosylaminoimidazolecarboxamide formyltransferase / IMP cyclohydrolase: purH (PBOR_03510).
(11) 1-(5'-Phosphoribosyl)-5-formamido-4-imidazolecarboxamide <=> IMP. IMP + H2O <=> 1-(5'-Phosphoribosyl)-5-formamido-4-imidazolecarboxamide (R01127, EC 3.5.4.10). Catalysed by phosphoribosylaminoimidazolecarboxamide formyltransferase / IMP cyclohydrolase: purH.

## Reaction sequence 4
(1) beta-D-Glucose 6-phosphate <=> D-Glucono-1,5-lactone 6-phosphate. beta-D-Glucose 6-phosphate + NADP+ <=> D-Glucono-1,5-lactone 6-phosphate + NADPH + H+ (R02736, EC 1.1.1.363, 1.1.1.49). Catalysed by glucose-6-phosphate 1-dehydrogenase: PBOR_31055. Alternatively: beta-D-Glucose 6-phosphate + NAD+ <=> D-Glucono-1,5-lactone 6-phosphate + NADH + H+ (R10907, EC 1.1.1.363). Catalysed by glucose-6-phosphate 1-dehydrogenase: PBOR_31055.
(2) D-Glucono-1,5-lactone 6-phosphate <=> 6-Phospho-D-gluconate. D-Glucono-1,5-lactone 6-phosphate + H2O <=> 6-Phospho-D-gluconate (R02035, EC 3.1.1.31). Catalysed by 6-phosphogluconolactonase: PBOR_02270, PBOR_15945.
(3) 6-Phospho-D-gluconate <=> D-Ribulose 5-phosphate. 6-Phospho-D-gluconate + NADP+ <=> D-Ribulose 5-phosphate + CO2 + NADPH + H+ (R01528, EC 1.1.1.44). Catalysed by 6-phosphogluconate dehydrogenase: PBOR_15380, PBOR_20835. Alternatively: 6-Phospho-D-gluconate + NAD+ <=> D-Ribulose 5-phosphate + CO2 + NADH + H+ (R10221, EC 1.1.1.343). Catalysed by 6-phosphogluconate dehydrogenase: PBOR_15380, PBOR_20835.
(4) D-Ribulose 5-phosphate <=> D-Xylulose 5-phosphate (R01529, EC 5.1.3.1). Catalysed by ribulose-phosphate 3-epimerase: PBOR_15705.
(5) From the product of step 3: D-Ribulose 5-phosphate <=> D-Ribose 5-phosphate. D-Ribose 5-phosphate <=> D-Ribulose 5-phosphate (R01056, EC 5.3.1.6). Catalysed by ribose 5-phosphate isomerase A: PBOR_16010; ribose 5-phosphate isomerase B: PBOR_05890.
(6) D-Ribose 5-phosphate + D-Xylulose 5-phosphate <=> Sedoheptulose 7-phosphate + D-Glyceraldehyde 3-phosphate. Sedoheptulose 7-phosphate + D-Glyceraldehyde 3-phosphate <=> D-Ribose 5-phosphate + D-Xylulose 5-phosphate (R01641, EC 2.2.1.1). Catalysed by transketolase: PBOR_05895, PBOR_07190.
(7) Sedoheptulose 7-phosphate + D-Glyceraldehyde 3-phosphate <=> D-Erythrose 4-phosphate + D-Fructose 6-phosphate (R08575, EC 2.2.1.2). Catalysed by transaldolase: PBOR_15990.
(8) D-Erythrose 4-phosphate + D-Xylulose 5-phosphate <=> D-Fructose 6-phosphate + D-Glyceraldehyde 3-phosphate. D-Fructose 6-phosphate + D-Glyceraldehyde 3-phosphate <=> D-Erythrose 4-phosphate + D-Xylulose 5-phosphate (R01067, EC 2.2.1.1). Catalysed by transketolase: PBOR_05895, PBOR_07190.
(9) D-Fructose 6-phosphate <=> alpha-D-Glucose 6-phosphate. alpha-D-Glucose 6-phosphate <=> D-Fructose 6-phosphate (R13199, EC 5.3.1.9). Catalysed by glucose-6-phosphate isomerase: PBOR_07205.
(10) alpha-D-Glucose 6-phosphate <=> beta-D-Glucose 6-phosphate (R02739, EC 5.3.1.9). Catalysed by glucose-6-phosphate isomerase: PBOR_07205.

## Reaction sequence 5
(1) Pyruvate <=> (S)-2-Acetolactate. (S)-2-Acetolactate + CO2 <=> 2 Pyruvate (R00226, EC 2.2.1.6). Catalysed by acetolactate synthase I/II/III large subunit: PBOR_07785, PBOR_23485; acetolactate synthase I/III small subunit: PBOR_07790.
(2) (S)-2-Acetolactate <=> 3-Hydroxy-3-methyl-2-oxobutanoic acid (R05071, EC 1.1.1.86). Catalysed by ketol-acid reductoisomerase: PBOR_07795.
(3) 3-Hydroxy-3-methyl-2-oxobutanoic acid => (R)-2,3-Dihydroxy-3-methylbutanoate. (R)-2,3-Dihydroxy-3-methylbutanoate + NADP+ <=> 3-Hydroxy-3-methyl-2-oxobutanoic acid + NADPH + H+ (R04440, EC 1.1.1.86). Catalysed by ketol-acid reductoisomerase: PBOR_07795.
* Alternative to steps 2-3: (S)-2-Acetolactate => (R)-2,3-Dihydroxy-3-methylbutanoate. (R)-2,3-Dihydroxy-3-methylbutanoate + NADP+ <=> (S)-2-Acetolactate + NADPH + H+ (R04439, EC 1.1.1.86). Catalysed by ketol-acid reductoisomerase: PBOR_07795.
(4) (R)-2,3-Dihydroxy-3-methylbutanoate <=> 3-Methyl-2-oxobutanoic acid. (R)-2,3-Dihydroxy-3-methylbutanoate <=> 3-Methyl-2-oxobutanoic acid + H2O (R04441, EC 4.2.1.9). Catalysed by dihydroxy-acid dehydratase: PBOR_10085.
(5) 3-Methyl-2-oxobutanoic acid <=> L-Valine. L-Valine + 2-Oxoglutarate <=> 3-Methyl-2-oxobutanoic acid + L-Glutamate (R01214, EC 2.6.1.42). Catalysed by branched-chain amino acid aminotransferase: PBOR_28450.
(6) New starting compound: 2-Oxobutanoate <=> (S)-2-Aceto-2-hydroxybutanoate. Pyruvate + 2-Oxobutanoate <=> (S)-2-Aceto-2-hydroxybutanoate + CO2 (R08648, EC 2.2.1.6). Catalysed by acetolactate synthase I/II/III large subunit: PBOR_07785, PBOR_23485; acetolactate synthase I/III small subunit: PBOR_07790.
(7) (S)-2-Aceto-2-hydroxybutanoate <=> (R)-3-Hydroxy-3-methyl-2-oxopentanoate (R05069, EC 1.1.1.86). Catalysed by ketol-acid reductoisomerase: PBOR_07795.
(8) (R)-3-Hydroxy-3-methyl-2-oxopentanoate => (R)-2,3-Dihydroxy-3-methylpentanoate. (R)-2,3-Dihydroxy-3-methylpentanoate + NADP+ <=> (R)-3-Hydroxy-3-methyl-2-oxopentanoate + NADPH + H+ (R05068, EC 1.1.1.86). Catalysed by ketol-acid reductoisomerase: PBOR_07795.
(9) (R)-2,3-Dihydroxy-3-methylpentanoate <=> (S)-3-Methyl-2-oxopentanoic acid. (R)-2,3-Dihydroxy-3-methylpentanoate <=> (S)-3-Methyl-2-oxopentanoic acid + H2O (R05070, EC 4.2.1.9). Catalysed by dihydroxy-acid dehydratase: PBOR_10085.
(10) (S)-3-Methyl-2-oxopentanoic acid <=> L-Isoleucine. L-Isoleucine + 2-Oxoglutarate <=> (S)-3-Methyl-2-oxopentanoic acid + L-Glutamate (R02199, EC 2.6.1.42). Catalysed by branched-chain amino acid aminotransferase: PBOR_28450.

## Reaction sequence 6
(1) 5-Phospho-alpha-D-ribose 1-diphosphate <=> 1-(5-Phospho-D-ribosyl)-ATP. 1-(5-Phospho-D-ribosyl)-ATP + Diphosphate <=> ATP + 5-Phospho-alpha-D-ribose 1-diphosphate (R01071, EC 2.4.2.17). Catalysed by ATP phosphoribosyltransferase: PBOR_00760; ATP phosphoribosyltransferase regulatory subunit: PBOR_00755.
(2) 1-(5-Phospho-D-ribosyl)-ATP <=> Phosphoribosyl-AMP. 1-(5-Phospho-D-ribosyl)-ATP + H2O <=> Phosphoribosyl-AMP + Diphosphate (R04035, EC 3.6.1.31). Catalysed by phosphoribosyl-AMP cyclohydrolase / phosphoribosyl-ATP pyrophosphohydrolase: PBOR_00790.
(3) Phosphoribosyl-AMP <=> 5-(5-Phospho-D-ribosylaminoformimino)-1-(5-phosphoribosyl)-imidazole-4-carboxamide. Phosphoribosyl-AMP + H2O <=> 5-(5-Phospho-D-ribosylaminoformimino)-1-(5-phosphoribosyl)-imidazole-4-carboxamide (R04037, EC 3.5.4.19). Catalysed by phosphoribosyl-AMP cyclohydrolase / phosphoribosyl-ATP pyrophosphohydrolase: PBOR_00790.
(4) 5-(5-Phospho-D-ribosylaminoformimino)-1-(5-phosphoribosyl)-imidazole-4-carboxamide <=> N-(5'-Phospho-D-1'-ribulosylformimino)-5-amino-1-(5''-phospho-D-ribosyl)-4-imidazolecarboxamide (R04640, EC 5.3.1.16). Catalysed by phosphoribosylformimino-5-aminoimidazole carboxamide ribotide isomerase: PBOR_00780.
(5) N-(5'-Phospho-D-1'-ribulosylformimino)-5-amino-1-(5''-phospho-D-ribosyl)-4-imidazolecarboxamide <=> D-erythro-1-(Imidazol-4-yl)glycerol 3-phosphate. N-(5'-Phospho-D-1'-ribulosylformimino)-5-amino-1-(5''-phospho-D-ribosyl)-4-imidazolecarboxamide + L-Glutamine <=> D-erythro-1-(Imidazol-4-yl)glycerol 3-phosphate + 1-(5'-Phosphoribosyl)-5-amino-4-imidazolecarboxamide + L-Glutamate (R04558, EC 4.3.2.10). Catalysed by imidazole glycerol-phosphate synthase subunit HisF: PBOR_00785; imidazole glycerol-phosphate synthase subunit HisH: hisH (PBOR_00775).
(6) D-erythro-1-(Imidazol-4-yl)glycerol 3-phosphate <=> 3-(Imidazol-4-yl)-2-oxopropyl phosphate. D-erythro-1-(Imidazol-4-yl)glycerol 3-phosphate <=> 3-(Imidazol-4-yl)-2-oxopropyl phosphate + H2O (R03457, EC 4.2.1.19). Catalysed by imidazoleglycerol-phosphate dehydratase: PBOR_00770.
(7) 3-(Imidazol-4-yl)-2-oxopropyl phosphate <=> L-Histidinol phosphate. L-Histidinol phosphate + 2-Oxoglutarate <=> 3-(Imidazol-4-yl)-2-oxopropyl phosphate + L-Glutamate (R03243, EC 2.6.1.9). Catalysed by histidinol-phosphate aminotransferase: PBOR_23250.
(8) L-Histidinol phosphate <=> L-Histidinol. L-Histidinol phosphate + H2O <=> L-Histidinol + Orthophosphate (R03013, EC 3.1.3.15). Catalysed by histidinol-phosphatase (PHP family): PBOR_00795, PBOR_29825.
(9) L-Histidinol <=> L-Histidinal. L-Histidinol + NAD+ <=> L-Histidinal + NADH + H+ (R03012, EC 1.1.1.23). Catalysed by histidinol dehydrogenase: PBOR_00765.
(10) L-Histidinal <=> L-Histidine. L-Histidinal + H2O + NAD+ <=> L-Histidine + NADH + H+ (R01163, EC 1.1.1.23). Catalysed by histidinol dehydrogenase: PBOR_00765.

## Reaction sequence 7
(1) alpha-D-Glucose <=> alpha-D-Glucose 6-phosphate. ATP + alpha-D-Glucose <=> ADP + alpha-D-Glucose 6-phosphate (R01786, EC 2.7.1.2). Catalysed by glucokinase: PBOR_00830, PBOR_06335, PBOR_17065.
(2) alpha-D-Glucose 6-phosphate <=> D-Fructose 6-phosphate. Reaction R13199 (PBOR_07205), as in step 9 of reaction sequence 4.
(3) D-Fructose 6-phosphate <=> D-Fructose 1,6-bisphosphate. ATP + D-Fructose 6-phosphate <=> ADP + D-Fructose 1,6-bisphosphate (R00756, EC 2.7.1.11). Catalysed by 6-phosphofructokinase 1: PBOR_13005; 6-phosphofructokinase 2: PBOR_10570.
(4) D-Fructose 1,6-bisphosphate <=> Glycerone phosphate + D-Glyceraldehyde 3-phosphate (R01068, EC 4.1.2.13). Catalysed by fructose-bisphosphate aldolase, class I: PBOR_12030; fructose-bisphosphate aldolase, class II: PBOR_00590.
(5) Glycerone phosphate <=> D-Glyceraldehyde 3-phosphate. D-Glyceraldehyde 3-phosphate <=> Glycerone phosphate (R01015, EC 5.3.1.1). Catalysed by triosephosphate isomerase (TIM): tpiA (PBOR_00900).
(6) D-Glyceraldehyde 3-phosphate <=> 3-Phospho-D-glyceroyl phosphate. D-Glyceraldehyde 3-phosphate + Orthophosphate + NAD+ <=> 3-Phospho-D-glyceroyl phosphate + NADH + H+ (R01061, EC 1.2.1.12). Catalysed by glyceraldehyde 3-phosphate dehydrogenase (phosphorylating): PBOR_00890.
(7) 3-Phospho-D-glyceroyl phosphate <=> 3-Phospho-D-glycerate. ATP + 3-Phospho-D-glycerate <=> ADP + 3-Phospho-D-glyceroyl phosphate (R01512, EC 2.7.2.3). Catalysed by phosphoglycerate kinase: pgk (PBOR_00895).
(8) 3-Phospho-D-glycerate <=> 2-Phospho-D-glycerate. 2-Phospho-D-glycerate <=> 3-Phospho-D-glycerate (R01518, EC 5.4.2.11, 5.4.2.12). Catalysed by 2,3-bisphosphoglycerate-dependent phosphoglycerate mutase: PBOR_04180, PBOR_06440, gpmA (PBOR_29770); 2,3-bisphosphoglycerate-independent phosphoglycerate mutase: PBOR_00905; 2,3-bisphosphoglycerate-dependent phosphoglycerate mutase: PBOR_06230, PBOR_14175, PBOR_21000.
(9) 2-Phospho-D-glycerate <=> Phosphoenolpyruvate. 2-Phospho-D-glycerate <=> Phosphoenolpyruvate + H2O (R00658, EC 4.2.1.11). Catalysed by enolase 1/2/3: eno (PBOR_00910).
(10) Phosphoenolpyruvate <=> Pyruvate. ATP + Pyruvate <=> ADP + Phosphoenolpyruvate (R00200, EC 2.7.1.40). Catalysed by pyruvate kinase: PBOR_08435, PBOR_11625, PBOR_35785.

## Reaction sequence 8 (genes listed for only part of it)
(1) L-Aspartate <=> 4-Phospho-L-aspartate. ATP + L-Aspartate <=> ADP + 4-Phospho-L-aspartate (R00480, EC 2.7.2.4). Catalysed by aspartate kinase: PBOR_21190, PBOR_24630.
(2) 4-Phospho-L-aspartate <=> L-Aspartate 4-semialdehyde. L-Aspartate 4-semialdehyde + Orthophosphate + NADP+ <=> 4-Phospho-L-aspartate + NADPH + H+ (R02291, EC 1.2.1.11). Catalysed by aspartate-semialdehyde dehydrogenase: PBOR_16140.
(3) L-Aspartate 4-semialdehyde <=> L-Homoserine. L-Homoserine + NAD+ <=> L-Aspartate 4-semialdehyde + NADH + H+ (R01773, EC 1.1.1.3). Catalysed by homoserine dehydrogenase: PBOR_28465. Alternatively: L-Homoserine + NADP+ <=> L-Aspartate 4-semialdehyde + NADPH + H+ (R01775, EC 1.1.1.3). Catalysed by homoserine dehydrogenase: PBOR_28465.
(4) L-Homoserine <=> O-Succinyl-L-homoserine. Succinyl-CoA + L-Homoserine <=> CoA + O-Succinyl-L-homoserine (R01777, EC 2.3.1.46). Catalysed by homoserine O-succinyltransferase/O-acetyltransferase: PBOR_10585.
(5) O-Succinyl-L-homoserine <=> L-Cystathionine. O-Succinyl-L-homoserine + L-Cysteine <=> L-Cystathionine + Succinate (R03260, EC 2.5.1.48). Catalysed by cystathionine gamma-synthase: PBOR_10590.
(6) From the product of step 3: L-Homoserine <=> O-Phospho-L-homoserine. ATP + L-Homoserine <=> ADP + O-Phospho-L-homoserine (R01771, EC 2.7.1.39). Catalysed by homoserine kinase: PBOR_28460; homoserine kinase type II: PBOR_35595.
(7) O-Phospho-L-homoserine <=> L-Cystathionine. Reaction R13363. No gene is listed for this step.
(8) L-Cystathionine <=> L-Homocysteine. L-Cystathionine + H2O <=> L-Homocysteine + Ammonia + Pyruvate (R01286, EC 4.4.1.13). Catalysed by cysteine-S-conjugate beta-lyase: PBOR_12520, PBOR_19200.
(9) L-Homocysteine <=> L-Methionine. 5-Methyltetrahydrofolate + L-Homocysteine <=> Tetrahydrofolate + L-Methionine (R00946, EC 2.1.1.13). Catalysed by 5-methyltetrahydrofolate--homocysteine methyltransferase: PBOR_20305; methionine synthase / methylenetetrahydrofolate reductase (NADH): PBOR_15635. Alternatively: 5-Methyltetrahydropteroyltri-L-glutamate + L-Homocysteine <=> Tetrahydropteroyltri-L-glutamate + L-Methionine (R04405, EC 2.1.1.14). Catalysed by 5-methyltetrahydropteroyltriglutamate--homocysteine methyltransferase: PBOR_24900.

## Reaction sequence 9
(1) GTP <=> 2,5-Diamino-6-(5-phospho-D-ribosylamino)pyrimidin-4(3H)-one. GTP + 4 H2O <=> Formate + 2,5-Diamino-6-(5-phospho-D-ribosylamino)pyrimidin-4(3H)-one + 2 Orthophosphate (R00425, EC 3.5.4.25). Catalysed by GTP cyclohydrolase II: PBOR_17045, PBOR_30970; 3,4-dihydroxy 2-butanone 4-phosphate synthase / GTP cyclohydrolase II: PBOR_23585.
(2) 2,5-Diamino-6-(5-phospho-D-ribosylamino)pyrimidin-4(3H)-one <=> 5-Amino-6-(5'-phosphoribosylamino)uracil. 2,5-Diamino-6-(5-phospho-D-ribosylamino)pyrimidin-4(3H)-one + H2O <=> 5-Amino-6-(5'-phosphoribosylamino)uracil + Ammonia (R03459, EC 3.5.4.26). Catalysed by diaminohydroxyphosphoribosylaminopyrimidine deaminase / 5-amino-6-(5-phosphoribosylamino)uracil reductase: PBOR_23595.
(3) 5-Amino-6-(5'-phosphoribosylamino)uracil <=> 5-Amino-6-(5'-phospho-D-ribitylamino)uracil. 5-Amino-6-(5'-phospho-D-ribitylamino)uracil + NADP+ <=> 5-Amino-6-(5'-phosphoribosylamino)uracil + NADPH + H+ (R03458, EC 1.1.1.193). Catalysed by diaminohydroxyphosphoribosylaminopyrimidine deaminase / 5-amino-6-(5-phosphoribosylamino)uracil reductase: PBOR_23595.
(4) 5-Amino-6-(5'-phospho-D-ribitylamino)uracil <=> 5-Amino-6-(1-D-ribitylamino)uracil. 5-Amino-6-(5'-phospho-D-ribitylamino)uracil + H2O <=> 5-Amino-6-(1-D-ribitylamino)uracil + Orthophosphate (R07280, EC 3.1.3.104). Catalysed by FMN hydrolase / 5-amino-6-(5-phospho-D-ribitylamino)uracil phosphatase: PBOR_14645; 5-amino-6-(5-phospho-D-ribitylamino)uracil phosphatase: PBOR_30190.
(5) New starting compound: D-Ribulose 5-phosphate <=> L-3,4-Dihydroxybutan-2-one 4-phosphate. D-Ribulose 5-phosphate <=> L-3,4-Dihydroxybutan-2-one 4-phosphate + Formate (R07281, EC 4.1.99.12). Catalysed by 3,4-dihydroxy 2-butanone 4-phosphate synthase / GTP cyclohydrolase II: PBOR_23585.
(6) 5-Amino-6-(1-D-ribitylamino)uracil + L-3,4-Dihydroxybutan-2-one 4-phosphate <=> 6,7-Dimethyl-8-(D-ribityl)lumazine. 5-Amino-6-(1-D-ribitylamino)uracil + L-3,4-Dihydroxybutan-2-one 4-phosphate <=> 6,7-Dimethyl-8-(D-ribityl)lumazine + 2 H2O + Orthophosphate (R04457, EC 2.5.1.78). Catalysed by 6,7-dimethyl-8-ribityllumazine synthase: ribH (PBOR_23580).
(7) 6,7-Dimethyl-8-(D-ribityl)lumazine <=> Riboflavin. 2 6,7-Dimethyl-8-(D-ribityl)lumazine <=> Riboflavin + 5-Amino-6-(1-D-ribitylamino)uracil (R00066, EC 2.5.1.9). Catalysed by riboflavin synthase: PBOR_23590.
(8) Riboflavin <=> FMN. ATP + Riboflavin <=> ADP + FMN (R00549, EC 2.7.1.26). Catalysed by riboflavin kinase / FMN adenylyltransferase: PBOR_21240.
(9) FMN <=> FAD. ATP + FMN <=> Diphosphate + FAD (R00161, EC 2.7.7.2). Catalysed by riboflavin kinase / FMN adenylyltransferase: PBOR_21240.

## Reaction sequence 10
(1) D-Glyceraldehyde 3-phosphate + Pyruvate <=> 1-Deoxy-D-xylulose 5-phosphate. Pyruvate + D-Glyceraldehyde 3-phosphate <=> 1-Deoxy-D-xylulose 5-phosphate + CO2 (R05636, EC 2.2.1.7). Catalysed by 1-deoxy-D-xylulose-5-phosphate synthase: PBOR_24525.
(2) 1-Deoxy-D-xylulose 5-phosphate <=> 2-C-Methyl-D-erythritol 4-phosphate. 2-C-Methyl-D-erythritol 4-phosphate + NADP+ <=> 1-Deoxy-D-xylulose 5-phosphate + NADPH + H+ (R05688, EC 1.1.1.267). Catalysed by 1-deoxy-D-xylulose-5-phosphate reductoisomerase: PBOR_21300.
(3) 2-C-Methyl-D-erythritol 4-phosphate <=> 4-(Cytidine 5'-diphospho)-2-C-methyl-D-erythritol. 2-C-Methyl-D-erythritol 4-phosphate + CTP <=> 4-(Cytidine 5'-diphospho)-2-C-methyl-D-erythritol + Diphosphate (R05633, EC 2.7.7.60). Catalysed by 2-C-methyl-D-erythritol 4-phosphate cytidylyltransferase: PBOR_32980.

The pathway described above: Metabolic pathways - Paenibacillus borealis
KEGG pathway pbd01100
Class: Pathway map
